model_Cparapsilosis_Clean (Jeong-Ih-Shin/polymicrobial-otitis-gem): Isoquinoline alkaloid biosynthesis
Organism: an organism or community that the file does not name
4 reactions and 11 genes.

- C00007_Oxygen + C03758_Dopamine + C00001 <-> C00014_Ammonia + C00027_Hydrogen peroxide + C04043_3,4-Dihydroxyphenylacetaldehyde in the cytoplasmic. Dopamine + H2O + Oxygen <=> 3,4-Dihydroxyphenylacetaldehyde + Ammonia + Hydrogen peroxide (EC 1.4.3.4, 1.4.9.2, 1.4.3.21), encoded by CPAR2_104430 or CPAR2_211650.
- C00082_L-Tyrosine + C00026_2-Oxoglutarate <-> C01179_3-(4-Hydroxyphenyl)pyruvate + C00025_L-Glutamate in the cytoplasmic. L-Tyrosine + 2-Oxoglutarate <=> 3-(4-Hydroxyphenyl)pyruvate + L-Glutamate (EC 2.6.1.57, 2.6.1.5, 2.6.1.1, 2.6.1.9), encoded by CPAR2_206490 or CPAR2_500520 or CPAR2_213450 or CPAR2_603290 or CPAR2_701830 or CPAR2_402380 or CPAR2_400400.
- C01179_3-(4-Hydroxyphenyl)pyruvate <-> C03765_4-Hydroxyphenylacetaldehyde + C00011 in the cytoplasmic. 3-(4-Hydroxyphenyl)pyruvate <=> 4-Hydroxyphenylacetaldehyde + CO2 (EC 4.1.1.80), encoded by CPAR2_203270.
- C00007_Oxygen + C00082_L-Tyrosine + C00001 -> C00014_Ammonia + C00027_Hydrogen peroxide + C01179_3-(4-Hydroxyphenyl)pyruvate in the cytoplasmic. H2O + Oxygen + L-Tyrosine => Ammonia + Hydrogen peroxide + 3-(4-Hydroxyphenyl)pyruvate (EC 1.4.3.2), encoded by CPAR2_704320.

Genes: CPAR2_203270, CPAR2_104430, CPAR2_211650, CPAR2_206490, CPAR2_500520, CPAR2_213450, CPAR2_603290, CPAR2_701830, CPAR2_402380, CPAR2_400400, CPAR2_704320